A KEGG organism pathway
Organism: Riemerella anatipestifer CH3 (Prokaryotes > Bacteria > Bacteroidota > Riemerella)
Projected from a reference pathway through KEGG orthologs, so not all of it need apply to this organism.

## Reaction sequence 1
Step 1: Tetrahydrofolate <=> 5,10-Methylenetetrahydrofolate. 5,10-Methylenetetrahydrofolate + Glycine + H2O <=> Tetrahydrofolate + L-Serine (R00945, EC 2.1.2.1). Catalysed by glycine hydroxymethyltransferase: M949_1590.
Step 2: 5,10-Methylenetetrahydrofolate <=> 5,10-Methenyltetrahydrofolate. 5,10-Methylenetetrahydrofolate + NADP+ <=> 5,10-Methenyltetrahydrofolate + NADPH (R01220, EC 1.5.1.5). Catalysed by methylenetetrahydrofolate dehydrogenase (NADP+) / methenyltetrahydrofolate cyclohydrolase: M949_1588.
Step 3: 5,10-Methenyltetrahydrofolate <=> 10-Formyltetrahydrofolate. 5,10-Methenyltetrahydrofolate + H2O <=> 10-Formyltetrahydrofolate + H+ (R01655, EC 3.5.4.9). Catalysed by methylenetetrahydrofolate dehydrogenase (NADP+) / methenyltetrahydrofolate cyclohydrolase: M949_1588.
Step 4: 10-Formyltetrahydrofolate <=> Tetrahydrofolate. Tetrahydrofolate + Formate + ATP <=> ADP + Orthophosphate + 10-Formyltetrahydrofolate (R00943, EC 6.3.4.3). Catalysed by formate--tetrahydrofolate ligase: M949_0069.

## Further reactions
5-Methyltetrahydrofolate <=> Tetrahydrofolate. 5-Methyltetrahydrofolate + L-Homocysteine <=> Tetrahydrofolate + L-Methionine (R00946, EC 2.1.1.13). Catalysed by 5-methyltetrahydrofolate--homocysteine methyltransferase: M949_0492, M949_0494.
Tetrahydrofolate <=> 5,10-Methylenetetrahydrofolate. [Protein]-S8-aminomethyldihydrolipoyllysine + Tetrahydrofolate <=> Dihydrolipoylprotein + 5,10-Methylenetetrahydrofolate + Ammonia (R04125, EC 2.1.2.10). Catalysed by glycine cleavage system T protein (aminomethyltransferase): M949_0118.
5,10-Methylenetetrahydrofolate <=> Dihydrofolate. dUMP + 5,10-Methylenetetrahydrofolate <=> Dihydrofolate + dTMP (R02101, EC 2.1.1.45). Catalysed by thymidylate synthase: M949_1758.
Dihydrofolate <=> Tetrahydrofolate. Tetrahydrofolate + NAD+ <=> Dihydrofolate + NADH + H+ (R00936, EC 1.5.1.3). Catalysed by dihydrofolate reductase: M949_0465, M949_1622.
Dihydrofolate <=> Tetrahydrofolate. Tetrahydrofolate + NADP+ <=> Dihydrofolate + NADPH + H+ (R00939, EC 1.5.1.3). Catalysed by dihydrofolate reductase: M949_0465, M949_1622.
5,10-Methylenetetrahydrofolate => 5-Methyltetrahydrofolate. 5-Methyltetrahydrofolate + NAD+ <=> 5,10-Methylenetetrahydrofolate + NADH + H+ (R07168, EC 1.5.1.54). Catalysed by methylenetetrahydrofolate reductase (NADH): M949_0491.
5,10-Methenyltetrahydrofolate => Folinic acid. Folinic acid <=> 5,10-Methenyltetrahydrofolate + H2O (R02300, EC 2.1.2.10). Catalysed by glycine cleavage system T protein (aminomethyltransferase): M949_0118.
Folinic acid => 5,10-Methenyltetrahydrofolate. ATP + Folinic acid + H+ <=> ADP + Orthophosphate + 5,10-Methenyltetrahydrofolate (R02301, EC 6.3.3.2). Catalysed by 5-formyltetrahydrofolate cyclo-ligase: M949_1393.
5,10-Methenyltetrahydrofolate => Tetrahydrofolate. 5'-Phosphoribosylglycinamide + 5,10-Methenyltetrahydrofolate + H2O <=> 5'-Phosphoribosyl-N-formylglycinamide + Tetrahydrofolate (R04326, EC 2.1.2.2). Catalysed by phosphoribosylglycinamide formyltransferase 1: M949_0091.
10-Formyltetrahydrofolate => Tetrahydrofolate. L-Methionyl-tRNA + 10-Formyltetrahydrofolate <=> Tetrahydrofolate + N-Formylmethionyl-tRNA (R03940, EC 2.1.2.9). Catalysed by methionyl-tRNA formyltransferase: M949_1732.
10-Formyltetrahydrofolate <=> Tetrahydrofolate. 10-Formyltetrahydrofolate + 5'-Phosphoribosylglycinamide <=> Tetrahydrofolate + 5'-Phosphoribosyl-N-formylglycinamide (R04325, EC 2.1.2.2). Catalysed by phosphoribosylglycinamide formyltransferase 1: M949_0091.
10-Formyltetrahydrofolate <=> Tetrahydrofolate. 10-Formyltetrahydrofolate + 1-(5'-Phosphoribosyl)-5-amino-4-imidazolecarboxamide <=> Tetrahydrofolate + 1-(5'-Phosphoribosyl)-5-formamido-4-imidazolecarboxamide (R04560, EC 2.1.2.3). Catalysed by phosphoribosylaminoimidazolecarboxamide formyltransferase / IMP cyclohydrolase: M949_2183.
Folate => Tetrahydrofolate. Tetrahydrofolate + 2 NAD+ <=> Folate + 2 NADH + 2 H+ (R00937, EC 1.5.1.3). Catalysed by dihydrofolate reductase: M949_0465, M949_1622.
Folate => Tetrahydrofolate. Tetrahydrofolate + 2 NADP+ <=> Folate + 2 NADPH + 2 H+ (R00940, EC 1.5.1.3). Catalysed by dihydrofolate reductase: M949_0465, M949_1622.
Folate <=> Dihydrofolate. Dihydrofolate + NAD+ <=> Folate + NADH + H+ (R02235, EC 1.5.1.3). Catalysed by dihydrofolate reductase: M949_0465, M949_1622.
Folate <=> Dihydrofolate. Dihydrofolate + NADP+ <=> Folate + NADPH + H+ (R02236, EC 1.5.1.3). Catalysed by dihydrofolate reductase: M949_0465, M949_1622.

The pathway described above: One carbon pool by folate - Riemerella anatipestifer CH3
KEGG pathway rat00670
Class: Metabolism > Metabolism of cofactors and vitamins

## Modules complete in this genome
Tetrahydrofolate biosynthesis, GTP => THF (M00126)
C1-unit interconversion, prokaryotes (M00140)
Glycine cleavage system (M00621)
